NAD metabolism in Bacillus cereus BAG1O 3
Subsystem of AGORA2 Bacillus cereus BAG1O 3, a genome-scale metabolic model of Bacillus cereus BAG1O 3, version 2.01. It holds 18 reactions and 29 genes.

reaction | equation | compartment | EC | gene rule | PMID
ASPO1: L-aspartate oxidase | L-aspartate + H2O + O2 => Hydrogen peroxide + Ammonium + Oxaloacetate | cytosol | 1.4.3.16 | WP_016512293.1 or ICA_RS02290 | -
ASPO5: L-aspartate oxidase | L-aspartate + Fumarate => H+ + Iminoaspartate + Succinate | cytosol | 1.4.3.16 | - | -
QULNS: quinolinate synthase | Dihydroxyacetone phosphate + Iminoaspartate => 2 H2O + phosphate + quinolinate(2-) | cytosol | 4.1.99.- | 1053169.3.461.peg | -
NNDPR: Nicotinate-Nucleotide Diphosphorylase (Carboxylating) | 2 H+ + 5-Phospho-alpha-D-ribose 1-diphosphate + quinolinate(2-) => CO2 + Nicotinate D-ribonucleotide + Diphosphate | cytosol | 2.4.2.19 | 1053169.3.460.peg | -
NNATr: Nicotinate-Nucleotide Adenylyltransferase | ATP + H+ + Nicotinate D-ribonucleotide => Deamino-NAD+ + Diphosphate | cytosol | 2.7.7.1, 2.7.7.18 | 1053169.3.555_4.peg | -
NADS1: NAD synthase (nh3) | ATP + Deamino-NAD+ + Ammonium => AMP + H+ + NAD+ + Diphosphate | cytosol | 6.3.1.5, 6.3.5.1 | 1053169.3.3014.peg | -
NNDMBRT: Nicotinate-nucleotide dimethylbenzimidazole phosphoribosyltransferase | 5,6-Dimethylbenzimidazole + Nicotinate D-ribonucleotide => N1-(5-Phospho-alpha-D-ribosyl)-5,6-dimethylbenzimidazole + H+ + Nicotinate | cytosol | 2.4.2.21 | - | -
NAPRT: NAPRTase | H+ + Nicotinate + 5-Phospho-alpha-D-ribose 1-diphosphate => Nicotinate D-ribonucleotide + Diphosphate | cytosol | 2.4.2.11 | WP_000150177.1 or WP_000658372.1 or ICA_RS01050 or ICA_RS26575 | -
NT5C: Nicotinate D-Ribonucleotide Phosphohydrolase | H2O + Nicotinate D-ribonucleotide => Nicotinate D-ribonucleoside + phosphate | cytosol | 3.1.3.-, 3.1.3.5 | ICA_RS03905 or ICA_RS08725 | -
NP1_r: nucleotide phosphatase | H+ + Nicotinate + alpha-D-Ribose 1-phosphate <=> Nicotinate D-ribonucleoside + phosphate | cytosol | 2.4.2.1 | (ICA_RS17005 or ICA_RS03975 or ICA_RS19410) or (WP_000110707.1 or WP_001078446.1) | -
r0527: Nicotinamide-D-Ribonucleotide Amidohydrolase | H2O + NMN <=> Ammonium + Nicotinate D-ribonucleotide | cytosol | 3.5.1.42 | WP_000844644.1 or ICA_RS09050 or WP_016512694.1 or WP_016512562.1 or ICA_RS08120 or ICA_RS10415 | -
ASPO6: L-aspartate oxidase | L-aspartate + O2 => Hydrogen peroxide + H+ + Iminoaspartate | cytosol | 1.4.3.16 | 1053169.3.459.peg | -
NADK: NAD Kinase | ATP + NAD+ => ADP + H+ + NADP+ | cytosol | 2.7.1.23 | ICA_RS18230 | -
NADK2: NAD kinase (dTTP) | dTTP + NAD+ => dTDP + H+ + NADP+ | cytosol | 2.7.1.23 | ICA_RS18230 | -
NMNAT: nicotinamide-nucleotide adenylyltransferase | ATP + H+ + NMN => NAD+ + Diphosphate | cytosol | 2.7.7.1, 2.7.7.18 | ICA_RS03085 or ICA_RS02765 | -
NMNPH: NMN phosphatase | ADP + H+ + NMN => ATP + N-Ribosylnicotinamide | cytosol | 3.1.3.2 | ICA_RS05415 | -
PNP: Purine-Nucleoside Phosphorylase | phosphate + N-Ribosylnicotinamide <=> H+ + Nicotinamide + alpha-D-Ribose 1-phosphate | cytosol | 2.4.2.-, 2.4.2.1 | (ICA_RS17005 or ICA_RS03975 or ICA_RS19410) or ICA_RS03975 or (WP_001078446.1 or WP_000110707.1) | -
NNAM: nicotinamidase | H2O + Nicotinamide => Nicotinate + Ammonium | cytosol | 3.5.1.19 | ICA_RS13235 | -

Genes: WP_016512293.1, ICA_RS02290, 1053169.3.459.peg, ICA_RS18230, 1053169.3.3014.peg, WP_000150177.1, WP_000658372.1, ICA_RS01050, ICA_RS26575, ICA_RS03085, ICA_RS02765, ICA_RS05415, ICA_RS13235, 1053169.3.555_4.peg, 1053169.3.460.peg, ICA_RS17005, ICA_RS03975, ICA_RS19410, WP_000110707.1, WP_001078446.1, ICA_RS03905, ICA_RS08725, 1053169.3.461.peg, WP_000844644.1, ICA_RS09050, WP_016512694.1, WP_016512562.1, ICA_RS08120, ICA_RS10415